AGORA2 Salmonella enterica subsp enterica serovar Enteritidis str 543463 22 17: Aminosugar metabolism
Organism: Salmonella enterica subsp enterica serovar Enteritidis str 543463 22 17
16 reactions and 16 genes.

reaction | equation | compartment | EC | gene rule | PMID
N-Acetylglucosamine Kinase | N-acetyl-D-glucosamine + ATP -> N-acetyl-D-glucosamine 6-phosphate(2-) + ADP + H+ | cytosol | 2.7.1.59 | - | -
N-Acetylglucosamine-6-Phosphate Deacetylase | N-acetyl-D-glucosamine 6-phosphate(2-) + H2O -> Acetate + D-Glucosamine 6-phosphate | cytosol | 3.5.1.25 | SEEE2217_RS40580 | -
Glucosamine-6-Phosphate Deaminase | D-Glucosamine 6-phosphate + H2O -> D-Fructose 6-phosphate + Ammonium | cytosol | 3.5.99.6 | SEEE2217_RS40575 | -
Glutamine-Fructose-6-Phosphate Transaminase | D-Fructose 6-phosphate + L-glutamine -> D-Glucosamine 6-phosphate + L-glutamate | cytosol | 2.6.1.16 | 984215.3.1004.peg or 984215.3.2766.peg | -
N-acetylmannosamine 6-phosphate epimerase | N-acetyl-D-mannosamine 6-phosphate(2-) <-> N-acetyl-D-glucosamine 6-phosphate(2-) | cytosol | 5.1.3.9 | SEEE2217_RS37225 or SEEE2217_RS32895 | -
N-Acetylneuraminate lyase | N-acetylneuraminate -> N-acetyl-D-mannosamine + Pyruvate | cytosol | 4.1.3.3 | SEEE2217_RS37235 | -
N-Acetyl-D-Mannosamine Kinase | N-acetyl-D-mannosamine + ATP -> N-acetyl-D-mannosamine 6-phosphate(2-) + ADP + H+ | cytosol | 2.7.1.60 | SEEE2217_RS37220 | -
UDP-N-acetyl-D-glucosamine 2-epimerase (Hydrolysis) | H2O + UDP-N-acetyl-alpha-D-glucosamine(2-) <-> N-acetyl-D-mannosamine + H+ + UDP | cytosol | 3.2.1.183, 5.1.3.14, 5.1.3.7 | SEEE2217_RS37760 | -
CDPglucose 4,6-hydro-lyase | CDPglucose -> CDP-4-dehydro-6-deoxy-D-glucose + H2O | cytosol | 4.2.1.45 | SEEE2217_RS30590 | -
Hexokinase (D-Glucosamine:ATP) | ATP + D-Glucosamine -> ADP + D-Glucosamine 6-phosphate + H+ | cytosol | 2.7.1.1, 2.7.1.8 | - | -
UDP-N-Acetylglucosamine Diphosphorylase | N-Acetyl-D-glucosamine 1-phosphate + H+ + UTP -> Diphosphate + UDP-N-acetyl-alpha-D-glucosamine(2-) | cytosol | 2.7.7.23 | 984215.3.2765_5_4.peg | -
UDP-N-acetylglucosamine 2-epimerase | UDP-N-acetyl-alpha-D-glucosamine(2-) <-> UDP-N-acetyl-D-mannosamine | cytosol | 5.1.3.14 | SEEE2217_RS37760 | -
UDP-N-acetyl-D-mannosamine oxidoreductase | H2O + 2 NAD+ + UDP-N-acetyl-D-mannosamine -> 3 H+ + 2 NADH + UDP-N-acetyl-D-mannosaminouronate | cytosol | 1.1.1.336 | SEEE2217_RS37765 | -
UDP-N-Acetylglucosamine 4-Epimerase | UDP-N-acetyl-alpha-D-glucosamine(2-) <-> UDP-N-acetyl-D-galactosamine(2-) | cytosol | 5.1.3.7 | SEEE2217_RS39065 or (SEEE2217_RS30600 or SEEE2217_RS39065) | -
UDP-N-acetylglucosamine acyltransferase | (R)-3-Hydroxytetradecanoyl-[acyl-carrier protein] + UDP-N-acetyl-alpha-D-glucosamine(2-) <-> acyl carrier protein + UDP-3-O-(3-hydroxytetradecanoyl)-N-acetylglucosamine | cytosol | 2.3.1.129 | SEEE2217_RS40200 | -
UDP-N-acetylglucosamine 1-carboxyvinyltransferase (EC 2.5.1.7) | Phosphoenolpyruvate + UDP-N-acetyl-alpha-D-glucosamine(2-) <-> phosphate + UDP-N-acetyl-3-O-(1-carboxyvinyl)-D-glucosamine | cytosol | 2.5.1.7 | SEEE2217_RS37075 | -